One subsystem of Neisseria bacilliformis 914 NLAC 0 29744 674333 (ModelSEED/AGORA2_models), a genome-scale metabolic model of Neisseria bacilliformis: 4 reactions and 3 genes.
The model file names no subsystems; reactions are grouped by the subsystem or pathway that their identifiers have in BiGG, VMH, KEGG or MetaCyc, so a group may be only a fragment of its pathway.

- 3-Amino-2-oxopropyl phosphate + 1-deoxy-D-xylulose 5-phosphate → 2 H2O + H+ + Pyridoxine 5-phosphate + phosphate in the cytoplasm. pyridoxine 5-phosphate synthase (EC 2.6.99.2), encoded by ADE87_RS10050. MetaNetX MNXR8716.
- O2 + Pyridoxine 5-phosphate → Hydrogen peroxide + Pyridoxal 5-phosphate in the cytoplasm. Pyridoxine 5-Phosphate Oxidase (EC 1.4.3.5), encoded by ADE87_RS05780. MetaNetX MNXR4138.
- NAD+ + O-Phospho-4-hydroxy-L-threonine ⇌ 2-Amino-3-oxo-4-phosphonooxybutyrate + H+ + NADH in the cytoplasm. NAD-dependent threonine 4-phosphate dehydrogenase (EC 1.1.1.262), encoded by ADE87_RS07380. MetaNetX MNXR85368.
- H2O + O2 + Pyridoxamine 5-phosphate → Hydrogen peroxide + Ammonium + Pyridoxal 5-phosphate in the cytoplasm. Pyridoxamine 5-Phosphate Oxidase (EC 1.4.3.5), encoded by ADE87_RS05780. MetaNetX MNXR84084.

Subsystem: Vitamin B6 metabolism